Organism: Mus musculus
Category: Metabolite Pathway / Metabolic

Summary
A triglyceride (TG, triacylglycerol, TAG, or triacylglyceride) is an ester derived from glycerol and three fatty acids. Triglycerides are the main constituents of body fat in humans and other animals, as well as vegetable fat. They are also present in the blood to enable the bidirectional transference of adipose fat and blood glucose from the liver, and are a major component of human skin oils. (Wikipedia) De novo biosynthesis of triglycerides is also known as the phosphatidic acid pathway, and it is mainly associated with the liver and adipose tissue. All membrane-localized enzymes are coloured dark green in the image. First, dihydroxyacetone phosphate (or glycerone phosphate) from glycolysis is used by the cytosolic enzyme glycerol-3-phosphate dehydrogenase [NAD(+)] to synthesize sn-glycerol 3-phosphate. Second, the mitochondrial outer membrane enzyme glycerol-3-phosphate acyltransferase esterifies an acyl-group to the sn-1 position of sn-glycerol 3-phosphate to form 1-acyl-sn-glycerol 3-phosphate (lysophosphatidic acid or LPA). The next three steps are localized to the endoplasmic reticulum membrane. The enzyme 1-acyl-sn-glycerol-3-phosphate acyltransferase converts LPA into phosphatidic acid (1,2-diacyl-sn-glycerol 3-phosphate) by esterifying an acyl-group to the sn-2 position of the glycerol backbone. Next, magnesium-dependent phosphatidate phosphatase catalyzes the conversion of phosphatidic acid into diacylglycerol. Last, the enzyme diacylglycerol O-acyltransferase synthesizes triacylglycerol from diacylglycerol and a fatty acyl-CoA.

Reactions among these elements
1. Dihydroxyacetone phosphate + NADH => Glycerol 3-phosphate + NAD; catalyst: Glycerol-3-phosphate dehydrogenase [NAD(+)], cytoplasmic (Gpd1)
2. Myristoleoyl-CoA + Glycerol 3-phosphate => Coenzyme A + LysoPA(14:1(9Z)/0:0); catalyst: Glycerol-3-phosphate acyltransferase (Gpam)
3. LysoPA(14:1(9Z)/0:0) + Nervonoyl-CoA => Coenzyme A + PA(14:1(9Z)/24:1(15Z)); catalyst: 1-Acyl-sn-glycerol-3-phosphate acyltransferase (Agpat2)
4. PA(14:1(9Z)/24:1(15Z)) + Water => DG(14:1(9Z)/24:1(15Z)/0:0) + Phosphate; catalyst: Phosphatidate phosphatase (Lpin1)
5. DG(14:1(9Z)/24:1(15Z)/0:0) + γ-Linolenoyl-CoA => TG(14:1(9Z)/24:1(15Z)/18:3(6Z,9Z,12Z)) + Coenzyme A; catalyst: Diacylglycerol O-acyltransferase

Proteins
Glycerol-3-phosphate dehydrogenase [NAD(+)], cytoplasmic (Gpd1, P13707); Glycerol-3-phosphate dehydrogenase [NAD(+)], cytoplasmic (Gpd1, Q5DTS5); Glycerol-3-phosphate acyltransferase; 1-acyl-sn-glycerol-3-phosphate acyltransferase

Genes in the diagram
Gpam, Agpat1, Lpin1, Dgat1

Metabolites
Coenzyme A; DG(14:1(9Z)/24:1(15Z)/0:0); Dihydroxyacetone phosphate; Glycerol 3-phosphate; Hydrogen Ion; LysoPA(14:1(9Z)/0:0); Myristoleoyl-CoA; NAD; NADH; Nervonoyl-CoA; PA(14:1(9Z)/24:1(15Z)); Phosphate; TG(14:1(9Z)/24:1(15Z)/18:3(6Z,9Z,12Z)); Water; γ-Linolenoyl-CoA

References
PMID 3027100, PMID 3755721, PMID 3015943, PMID 1721057, PMID 16682971, PMID 16141072, PMID 9299423, PMID 14656967, PMID 15367102, PMID 11792863, PMID 11138012, PMID 9789033

Pathway: De Novo Triacylglycerol Biosynthesis TG(14:1(9Z)/24:1(15Z)/18:3(6Z,9Z,12Z)) (SMP0135102)